JX_bin_19_pep (JianfengLiu1/Biohydrogen_GEMs_iMeta): Pyruvate metabolism
Organism: an organism or community that the file does not name
7 reactions and 8 genes.
The model file names no subsystems; reactions are grouped by the subsystem or pathway that their identifiers have in BiGG, VMH, KEGG or MetaCyc, so a group may be only a fragment of its pathway.

1. Acetate kinase, EC 2.7.2.1, 2.7.2.15
   Acetate + ATP <-> Acetyl phosphate + ADP  (cytosol)
   Genes: JX_bin_19_GM000481

2. Phosphotransacetylase, EC 2.3.1.8
   Acetyl-CoA + Phosphate <-> Acetyl phosphate + CoA  (cytosol)
   Genes: JX_bin_19_GM000480

3. Sodium transport out via ABC system, EC 3.6.3.15, 3.6.3.7
   ATP [cytosol] + H2O [cytosol] + Sodium [cytosol] -> ADP [cytosol] + H+ [cytosol] + Sodium [extracellular space] + Phosphate [cytosol]
   Genes: JX_bin_19_GM000926

4. Oxaloacetate decarboxylase, EC 1.1.1.38, 1.1.1.40, 4.1.1.3
   H+ + Oxaloacetate -> CO2 + Pyruvate  (cytosol)
   Genes: JX_bin_19_GM000148 or JX_bin_19_GM000376

5. Pyruvate formate lyase, EC 2.3.1.54
   CoA + Pyruvate -> Acetyl-CoA + Formate  (cytosol)
   Genes: JX_bin_19_GM001111 or JX_bin_19_GM001114 or (JX_bin_19_GM001111 and JX_bin_19_GM001114) or (JX_bin_19_GM001113 and JX_bin_19_GM001114)

6. Pyruvate flavodoxin oxidoreductase, EC 1.2.7.-, 1.2.7.1
   CoA + Flavodoxin (oxidized) - obsolete + H+ + Pyruvate -> Acetyl-CoA + CO2 + Flavodoxin (reduced) - obsolete  (cytosol)

7. Oxaloacetate decarboxylase sodium pump
   H+ [cytosol] + 2 Sodium [cytosol] + Oxaloacetate [cytosol] -> CO2 [cytosol] + 2 Sodium [periplasm] + Pyruvate [cytosol]
   Genes: JX_bin_19_GM000148

Genes: JX_bin_19_GM000481, JX_bin_19_GM000926, JX_bin_19_GM000148, JX_bin_19_GM000376, JX_bin_19_GM001111, JX_bin_19_GM001114, JX_bin_19_GM001113, JX_bin_19_GM000480